# Cardiolipin Biosynthesis CL(22:6(4Z,7Z,10Z,13Z,16Z,19Z)/20:4(5Z,8Z,11Z,14Z)/20:5(5Z,8Z,11Z,14Z,17Z)/16:0) (SMP0251337)

Organism: Homo sapiens
Category: Metabolite Pathway / Metabolic

## Summary
Cardiolipin (CL) is an important component of the inner mitochondrial membrane where it constitutes about 20% of the total lipid composition. It is essential for the optimal function of numerous enzymes that are involved in mitochondrial energy metabolism (Wikipedia). Cardiolipin biosynthesis occurs mainly in the mitochondria, but there also exists an alternative synthesis route for CDP-diacylglycerol that takes place in the endoplasmic reticulum. This second route may supplement this pathway. All membrane-localized enzymes are coloured dark green in the image. First, dihydroxyacetone phosphate (or glycerone phosphate) from glycolysis is used by the cytosolic enzyme glycerol-3-phosphate dehydrogenase [NAD(+)] to synthesize sn-glycerol 3-phosphate. Second, the mitochondrial outer membrane enzyme glycerol-3-phosphate acyltransferase esterifies an acyl-group to the sn-1 position of sn-glycerol 3-phosphate to form 1-acyl-sn-glycerol 3-phosphate (lysophosphatidic acid or LPA). Third, the enzyme 1-acyl-sn-glycerol-3-phosphate acyltransferase converts LPA into phosphatidic acid (PA or 1,2-diacyl-sn-glycerol 3-phosphate) by esterifying an acyl-group to the sn-2 position of the glycerol backbone. PA is then transferred to the inner mitochondrial membrane to continue cardiolipin synthesis. Fourth, magnesium-dependent phosphatidate cytidylyltransferase catalyzes the conversion of PA into CDP-diacylglycerol. Fifth, CDP-diacylglycerol--glycerol-3-phosphate 3-phosphatidyltransferase synthesizes phosphatidylglycerophosphate (PGP). Sixth, phosphatidylglycerophosphatase and protein-tyrosine phosphatase dephosphorylates PGP to form phosphatidylglycerol (PG). Last, cardiolipin synthase catalyzes the synthesis of cardiolipin by transferring a phosphatidyl group from a second CDP-diacylglycerol to PG. It requires a divalent metal cation cofactor.

## Reactions among these elements
1. Dihydroxyacetone phosphate + NADH => Glycerol 3-phosphate + NAD; enzyme: Glycerol-3-phosphate dehydrogenase [NAD(+)], cytoplasmic (GPD1)
2. Docosahexaenoyl-CoA + Glycerol 3-phosphate => Coenzyme A + LysoPA(22:6(4Z,7Z,10Z,13Z,16Z,19Z)/0:0); enzyme: Glycerol-3-phosphate acyltransferase (GPAM)
3. LysoPA(22:6(4Z,7Z,10Z,13Z,16Z,19Z)/0:0) + Arachidonyl-CoA => PA(22:6(4Z,7Z,10Z,13Z,16Z,19Z)/20:4(5Z,8Z,11Z,14Z)) + Coenzyme A; enzyme: 1-Acyl-sn-glycerol-3-phosphate acyltransferase epsilon (AGPAT5)
4. Cytidine triphosphate + PA(22:6(4Z,7Z,10Z,13Z,16Z,19Z)/20:4(5Z,8Z,11Z,14Z)) => Pyrophosphate + CDP-DG(22:6(4Z,7Z,10Z,13Z,16Z,19Z)/20:4(5Z,8Z,11Z,14Z)); enzyme: Phosphatidate cytidylyltransferase 2 (CDS2)
5. CDP-DG(22:6(4Z,7Z,10Z,13Z,16Z,19Z)/20:4(5Z,8Z,11Z,14Z)) + Glycerol 3-phosphate => PGP(22:6(4Z,7Z,10Z,13Z,16Z,19Z)/20:4(5Z,8Z,11Z,14Z)) + Cytidine monophosphate; enzyme: CDP-diacylglycerol--glycerol-3-phosphate 3-phosphatidyltransferase, mitochondrial (PGS1)

## Proteins
Glycerol-3-phosphate dehydrogenase [NAD(+)], cytoplasmic (GPD1, P21695); 1-Acyl-sn-glycerol-3-phosphate acyltransferase epsilon (AGPAT5, Q9NUQ2); Phosphatidate cytidylyltransferase 2 (CDS2, O95674); CDP-diacylglycerol--glycerol-3-phosphate 3-phosphatidyltransferase, mitochondrial (PGS1, Q32NB8); Phosphatidylglycerophosphatase and protein-tyrosine phosphatase 1 (PTPMT1, Q8WUK0); Cardiolipin synthase (CRLS1, Q9UJA2); Glycerol-3-phosphate acyltransferase

## Genes in the diagram
GPAM

## Metabolites
Arachidonyl-CoA; CDP-DG(22:6(4Z,7Z,10Z,13Z,16Z,19Z)/20:4(5Z,8Z,11Z,14Z)); Coenzyme A; Cytidine monophosphate; Cytidine triphosphate; Dihydroxyacetone phosphate; Docosahexaenoyl-CoA; Glycerol 3-phosphate; Hydrogen Ion; LysoPA(22:6(4Z,7Z,10Z,13Z,16Z,19Z)/0:0); NAD; NADH; PA(22:6(4Z,7Z,10Z,13Z,16Z,19Z)/20:4(5Z,8Z,11Z,14Z)); PG(16:0/16:0); PGP(22:6(4Z,7Z,10Z,13Z,16Z,19Z)/20:4(5Z,8Z,11Z,14Z)); Phosphate; Pyrophosphate; Water

## References
PMID 16678169, PMID 21173190, PMID 22409430, PMID 18238778, PMID 24549054, PMID 7772607, PMID 14702039, PMID 17974005